Transport, Inner Membrane in Microlunatus phosphovorus NM-1
Subsystem of KBase model GCF_000270245.1, a genome-scale metabolic model of Microlunatus phosphovorus NM-1. It holds 26 reactions and 24 genes.
The model file names no subsystems; reactions are grouped by the subsystem or pathway that their identifiers have in BiGG, VMH, KEGG or MetaCyc, so a group may be only a fragment of its pathway.

- H2O [cytosol] + ATP [cytosol] + Cbl [extracellular space] -> ADP [cytosol] + Phosphate [cytosol] + H+ [cytosol] + Cbl [cytosol]. Cob(1)alamin transport via ABC system (EC 3.6.3.33), encoded by MLP_RS24225.
- Phosphoenolpyruvate [cytosol] + GLUM [extracellular space] <-> Pyruvate [cytosol] + D-Glucosamine phosphate [cytosol]. D-glucosamine transport via PEP:Pyr PTS, encoded by MLP_RS18635.
- Phosphoenolpyruvate [cytosol] + D-Fructose [extracellular space] <-> Pyruvate [cytosol] + D-fructose-1-phosphate [cytosol]. D-fructose transport via PEP:Pyr PTS, encoded by MLP_RS18635.
- Phosphoenolpyruvate [cytosol] + D-Mannitol [extracellular space] <-> Pyruvate [cytosol] + D-mannitol-1-phosphate [cytosol]. mannitol transport via PEP:Pyr PTS, encoded by MLP_RS18635.
- Phosphoenolpyruvate [cytosol] + Maltose [extracellular space] <-> Pyruvate [cytosol] + maltose-6-phosphate [cytosol]. maltose transport via PEP:Pyr PTS, encoded by MLP_RS18635.
- Phosphoenolpyruvate [cytosol] + Sucrose [extracellular space] <-> Pyruvate [cytosol] + 6-Phosphosucrose [cytosol]. sucrose transport via PEP:Pyr PTS, encoded by MLP_RS18635.
- Phosphoenolpyruvate [cytosol] + Dulcose [extracellular space] <-> Pyruvate [cytosol] + Galactitol 1-phosphate [cytosol]. Galactitol transport via PEP:Pyr PTS, encoded by MLP_RS18635.
- Phosphoenolpyruvate [cytosol] + N-Acetyl-D-glucosamine [extracellular space] <-> Pyruvate [cytosol] + N-Acetyl-D-glucosamine 6-phosphate [cytosol]. N-Acetyl-D-glucosamine transport via PEP:Pyr PTS, encoded by MLP_RS18635.
- Phosphoenolpyruvate [cytosol] + Ursin [extracellular space] <-> Pyruvate [cytosol] + Arbutin-6P [cytosol]. arbutin transport via PEP:Pyr PTS, encoded by MLP_RS18635.
- Phosphoenolpyruvate [cytosol] + Sorbitol [extracellular space] <-> Pyruvate [cytosol] + Sorbitol 6-phosphate [cytosol]. D-sorbitol transport via PEP:Pyr PTS, encoded by MLP_RS18635.
- Phosphoenolpyruvate [cytosol] + D-Mannose [extracellular space] <-> Pyruvate [cytosol] + D-mannose-6-phosphate [cytosol]. D-mannose transport via PEP:Pyr PTS, encoded by MLP_RS18635.
- D-Glucose [extracellular space] + Phosphoenolpyruvate [cytosol] <-> Pyruvate [cytosol] + D-glucose-6-phosphate [cytosol]. D-glucose transport via PEP:Pyr PTS, encoded by MLP_RS18635.
- Phosphoenolpyruvate [cytosol] + TRHL [extracellular space] <-> Pyruvate [cytosol] + Trehalose 6-phosphate [cytosol]. trehalose transport via PEP:Pyr PTS, encoded by MLP_RS18635.
- H2O [cytosol] + ATP [cytosol] + Glycerol-3-phosphate [extracellular space] -> ADP [cytosol] + Phosphate [cytosol] + H+ [cytosol] + Glycerol-3-phosphate [cytosol]. ATP phosphohydrolase (glycerol-3-phosphate-importing) (EC 3.6.3.20, 7.6.2.j), encoded by MLP_RS22750.
- H2O [cytosol] + ATP [cytosol] + L-Leucine [extracellular space] -> ADP [cytosol] + Phosphate [cytosol] + H+ [cytosol] + L-Leucine [cytosol]. nonpolar-amino-acid-transporting ATPase (EC 3.6.3.22), encoded by MLP_RS19850 or MLP_RS19870 or MLP_RS19860 or MLP_RS19855 or MLP_RS19865.
- L-Arginine [extracellular space] + Ornithine [cytosol] <-> L-Arginine [cytosol] + Ornithine [extracellular space]. arginine/ornithine antiporter, encoded by MLP_RS12880.
- H2O [cytosol] + ATP [cytosol] + Taurine [extracellular space] -> ADP [cytosol] + Phosphate [cytosol] + H+ [cytosol] + Taurine [cytosol]. ATP phosphohydrolase (taurine-importing) (EC 3.6.3.36, 3.A.1.17.-), encoded by MLP_RS21945.
- H2O [cytosol] + ATP [cytosol] + L-Arabinose [extracellular space] -> ADP [cytosol] + Phosphate [cytosol] + H+ [cytosol] + L-Arabinose [cytosol]. L-arabinose transport via ABC system, encoded by MLP_RS10420 and MLP_RS07380.
- H2O [cytosol] + ATP [cytosol] + Maltose [extracellular space] -> ADP [cytosol] + Phosphate [cytosol] + H+ [cytosol] + Maltose [cytosol]. Maltose-ABC transport (EC 3.6.3.18, 3.6.3.19, 3.A.1.1.-), encoded by (MLP_RS10420 and MLP_RS07380) or (MLP_RS25095 and MLP_RS25105 and MLP_RS04665 and MLP_RS04660 and MLP_RS25100 and MLP_RS04670).
- H2O [cytosol] + ATP [cytosol] + BET [extracellular space] -> ADP [cytosol] + Phosphate [cytosol] + H+ [cytosol] + BET [cytosol]. Glycine betaine transport via ABC system (EC 3.A.1.12.-), encoded by (MLP_RS04835 and MLP_RS02810) or MLP_RS02825 or MLP_RS02820.
- H2O [cytosol] + ATP [cytosol] + L-Proline [extracellular space] -> ADP [cytosol] + Phosphate [cytosol] + H+ [cytosol] + L-Proline [cytosol]. nonpolar-amino-acid-transporting ATPase (EC 3.6.3.22), encoded by (MLP_RS04835 and MLP_RS02810) or MLP_RS02825.
- H2O [cytosol] + ATP [cytosol] + D-Ribose [extracellular space] -> ADP [cytosol] + Phosphate [cytosol] + H+ [cytosol] + D-Ribose [cytosol]. monosaccharide-transporting ATPase (EC 3.6.3.17), encoded by MLP_RS05250.
- H2O [cytosol] + ATP [cytosol] + L-Isoleucine [extracellular space] -> ADP [cytosol] + Phosphate [cytosol] + H+ [cytosol] + L-Isoleucine [cytosol]. nonpolar-amino-acid-transporting ATPase (EC 3.6.3.22), encoded by MLP_RS19850 or MLP_RS19870 or MLP_RS19860 or MLP_RS19855 or MLP_RS19865.
- H2O [cytosol] + ATP [cytosol] + L-Glutamine [extracellular space] -> ADP [cytosol] + Phosphate [cytosol] + L-Glutamine [cytosol] + H+ [cytosol]. ATP phosphohydrolase (polar-amino-acid-importing) (EC 3.6.3.21, 7.4.2.1), encoded by MLP_RS15460.
- H2O [cytosol] + ATP [cytosol] + L-Valine [extracellular space] -> ADP [cytosol] + Phosphate [cytosol] + H+ [cytosol] + L-Valine [cytosol]. nonpolar-amino-acid-transporting ATPase (EC 3.6.3.22), encoded by MLP_RS19850 or MLP_RS19870 or MLP_RS19860 or MLP_RS19855 or MLP_RS19865.
- H2O [cytosol] + ATP [cytosol] + D-Glucose [extracellular space] -> ADP [cytosol] + Phosphate [cytosol] + D-Glucose [cytosol] + H+ [cytosol]. D-Glucose-ABC transport (EC 7.5.2.-), encoded by MLP_RS10420 and MLP_RS07380.

Genes: MLP_RS24225, MLP_RS18635, MLP_RS22750, MLP_RS19850, MLP_RS19870, MLP_RS19860, MLP_RS19855, MLP_RS19865, MLP_RS12880, MLP_RS21945, MLP_RS10420, MLP_RS07380, MLP_RS25095, MLP_RS25105, MLP_RS04665, MLP_RS04660, MLP_RS25100, MLP_RS04670, MLP_RS04835, MLP_RS02810, MLP_RS02825, MLP_RS02820, MLP_RS05250, MLP_RS15460